2702.105 (emmamglass/Gardnerella_Pangenome): genome-scale metabolic model of Gardnerella vaginalis
File 2702.105.sbml in the GitHub repository emmamglass/Gardnerella_Pangenome.

The model has 781 reactions, 872 metabolites and 496 genes. Metabolites by compartment: cytosol 828, extracellular 44.
The model file names no subsystems; reactions are grouped by the subsystem or pathway that their identifiers have in BiGG, VMH, KEGG or MetaCyc, so a group may be only a fragment of its pathway.

Subsystems (reactions, genes):
- Reactions with no subsystem: 99, 71
- Purine metabolism: 68, 70
- Exchange and demand reactions: 45, 0
- Transport: 42, 0
- Pyrimidine metabolism: 38, 51
- Fatty acid biosynthesis: 36, 6
- Glycolysis / Gluconeogenesis: 20, 32
- Metabolism of xenobiotics by cytochrome P450: 20, 2
- Aminoacyl-tRNA biosynthesis: 19, 23
- Pentose phosphate pathway: 16, 21
- Arginine and proline metabolism: 16, 13
- Starch and sucrose metabolism: 15, 22
- Cysteine and methionine metabolism: 15, 17
- Amino sugar and nucleotide sugar metabolism: 14, 13
- One carbon pool by folate: 14, 10
- Nicotinate and nicotinamide metabolism: 13, 14
- Porphyrin and chlorophyll metabolism: 13, 12
- Phenylalanine, tyrosine and tryptophan biosynthesis: 12, 12
- Folate biosynthesis: 11, 6
- Glycine, serine and threonine metabolism: 10, 11
- Alanine, aspartate and glutamate metabolism: 9, 13
- Terpenoid backbone biosynthesis: 9, 6
- Thiamine metabolism: 9, 8
- Galactose metabolism: 8, 19
- Pantothenate and CoA biosynthesis: 8, 6
- Peptidoglycan biosynthesis: 8, 12
- Fructose and mannose metabolism: 7, 7
- Glycerolipid metabolism: 7, 9
- Ubiquinone and other terpenoid-quinone biosynthesis: 7, 4
- Glycerophospholipid metabolism: 7, 6
- Pentose and glucuronate interconversions: 7, 7
- Phenylalanine metabolism: 6, 10
- Selenocompound metabolism: 6, 15
- Drug metabolism - other enzymes: 6, 5
- Streptomycin biosynthesis: 6, 11
- Tyrosine metabolism: 5, 5
- Propanoate metabolism: 5, 6
- Vitamin B6 metabolism: 5, 4
- Drug metabolism - cytochrome P450: 4, 2
- Glyoxylate and dicarboxylate metabolism: 4, 4
- Riboflavin metabolism: 4, 3
- Valine, leucine and isoleucine degradation: 4, 3
- Aminobenzoate degradation: 4, 5
- Pyruvate metabolism: 4, 4
- Limonene and pinene degradation: 4, 1
- Primary bile acid biosynthesis: 4, 1
- Sphingolipid metabolism: 3, 6
- Nitrogen metabolism: 3, 5
- Methane metabolism: 3, 3
- Valine, leucine and isoleucine biosynthesis: 3, 3
- Lysine biosynthesis: 3, 5
- Carbon fixation in photosynthetic organisms: 3, 3
- D-Glutamine and D-glutamate metabolism: 3, 4
- Inositol phosphate metabolism: 3, 1
- Tryptophan metabolism: 3, 3
- D-Alanine metabolism: 2, 4
- Chloroalkane and chloroalkene degradation: 2, 3
- Naphthalene degradation: 2, 2
- Fatty Acid Degradation: 2, 3
- Taurine and hypotaurine metabolism: 2, 2
- Butanoate metabolism: 2, 2
- Citrate cycle (TCA cycle): 2, 4
- Cyanoamino acid metabolism: 2, 2
- Biotin metabolism: 2, 2
- molybdenum cofactor biosynthesis: 2, 4
- Glutathione metabolism: 2, 1
- yersiniabactin biosynthesis: 2, 0
- lactose degradation II: 1, 4
- Nitrotoluene degradation: 1, 1
- Steroid hormone biosynthesis: 1, 1
- Retinol metabolism: 1, 1
- Fatty acid elongation: 1, 1
- superpathway of seleno-compound metabolism: 1, 2
- Histidine metabolism: 1, 1
- Phenylpropanoid biosynthesis: 1, 2
- Chlorocyclohexane and chlorobenzene degradation: 1, 1
- Zeatin biosynthesis: 1, 1
- cyanate degradation: 1, 2
- base-degraded thiamine salvage: 1, 1
- Ascorbate and aldarate metabolism: 1, 1
- Sulfur metabolism: 1, 1
- S-methyl-5'-thioadenosine degradation III: 1, 1
- enterobacterial common antigen biosynthesis: 1, 1
- Caprolactam degradation: 1, 1
- Biosynthesis of unsaturated fatty acids: 1, 1
- ribose phosphorylation: 1, 1
- phenazine-1-carboxylate biosynthesis: 1, 1
- Glycosphingolipid biosynthesis - ganglio series: 1, 3
- Synthesis and degradation of ketone bodies: 1, 1
- Biosynthesis of ansamycins: 1, 1
- Styrene degradation: 1, 2
- Butirosin and neomycin biosynthesis: 1, 1
- hydrogen sulfide biosynthesis II (mammalian): 1, 0
- superpathway of indole-3-acetate conjugate biosynthesis: 1, 0
- lovastatin biosynthesis: 1, 0
- indolmycin biosynthesis: 1, 0
- oleate biosynthesis III (cyanobacteria): 1, 0
- superpathway of chorismate metabolism: 1, 0
- superpathway of coenzyme A biosynthesis III (mammals): 1, 0
- Steroid biosynthesis: 1, 0
- assimilatory sulfate reduction II: 1, 0
- nitrogen fixation I (ferredoxin): 1, 0
- hydrogen production I: 1, 0
- archaetidylserine and archaetidylethanolamine biosynthesis: 1, 0

Biomass reaction Biomass Reaction: 0.4 Protein biosynthesis + 0.15 RNA transcription + 0.05 DNA replication + 0.05 Lipid + 0.2 Cofactor Pool + 20 H2O + 20 ATP => Biomass + 20 ADP + 20 Phosphate